One subsystem of pkno (Chenmengpin/computational-biology), a genome-scale metabolic model of an organism or community that the file does not name: 8 reactions and 7 genes.

1. 1-deoxy-D-xylulose 5-phosphate synthase, apicoplast
   Glyceraldehyde3-phosphate + H+ + Pyruvate → CO2 + 1-deoxy-D-xylulose5-phosphate  (chloroplast)
   Genes: PKNH_1264100

2. 1-deoxy-D-xylulose reductoisomerase, apicoplast
   1-deoxy-D-xylulose5-phosphate + H+ + Nicotinamideadeninedinucleotidephosphate-reduced → 2-C-methyl-D-erythritol4-phosphate + Nicotinamideadeninedinucleotidephosphate  (chloroplast)
   Genes: PKNH_1214000

3. 2-C-methyl-D-erythritol 4-phosphate cytidylyltransferase (apicoplast)
   2-C-methyl-D-erythritol4-phosphate + CTP + H+ → 4-(cytidine5-diphospho)-2-C-methyl-D-erythritol + Diphosphate  (chloroplast)
   Genes: PKNH_0206600

4. 4-(cytidine 5'-diphospho)-2-C-methyl-D-erythritol kinase, apicoplast
   4-(cytidine5-diphospho)-2-C-methyl-D-erythritol + ATP → 2-phospho-4-(cytidine5-diphospho)-2-C-methyl-D-erythritol + ADP + H+  (chloroplast)
   Genes: PKNH_1030800

5. 2-C-methyl-D-erythritol 2,4-cyclodiphosphate synthase, apicoplast
   2-phospho-4-(cytidine5-diphospho)-2-C-methyl-D-erythritol → 2-C-methyl-D-erythritol2,4-cyclodiphosphate + CMP  (chloroplast)
   Genes: PKNH_0411800

6. 2C-methyl-D-erythritol 2,4 cyclodiphosphate dehydratase (NADP), apicoplast
   2-C-methyl-D-erythritol2,4-cyclodiphosphate + Nicotinamideadeninedinucleotidephosphate-reduced → 1-hydroxy-2-methyl-2-(E)-butenyl4-diphosphate + H2O + Nicotinamideadeninedinucleotidephosphate  (chloroplast)
   Genes: PKNH_0607100

7. 1-hydroxy-2-methyl-2-(E)-butenyl 4-diphosphate reductase (dmpp) (NADP), apicoplast
   H+ + 1-hydroxy-2-methyl-2-(E)-butenyl4-diphosphate + Nicotinamideadeninedinucleotidephosphate-reduced → Dimethylallyldiphosphate + H2O + Nicotinamideadeninedinucleotidephosphate  (chloroplast)
   Genes: PKNH_0209100

8. 1-hydroxy-2-methyl-2-(E)-butenyl 4-diphosphate reductase (ipdp) (NADP), apicoplast
   H+ + 1-hydroxy-2-methyl-2-(E)-butenyl4-diphosphate + Nicotinamideadeninedinucleotidephosphate-reduced → H2O + Isopentenyldiphosphate + Nicotinamideadeninedinucleotidephosphate  (chloroplast)
   Genes: PKNH_0209100

Genes: PKNH_1030800, PKNH_0209100, PKNH_1214000, PKNH_1264100, PKNH_0607100, PKNH_0411800, PKNH_0206600

Subsystem: Isoprenoid Biosynthesis